One subsystem of Published model iMM904, a genome-scale metabolic model of Saccharomyces cerevisiae S288C: 27 reactions and 27 genes.
The model file names no subsystems; reactions are grouped by the subsystem or pathway that their identifiers have in BiGG, VMH, KEGG or MetaCyc, so a group may be only a fragment of its pathway.

1. aldehyde dehydrogenase indole 3 acetaldehyde NADP mitochondrial, EC 1.2.1.5
   H2O + Indole 3 acetaldehyde + NADP+ => 2 H + Indole 3 acetate + Nicotinamide adenine dinucleotide phosphate reduced  (mitochondria)
   Genes: ALD4 or ALD5

2. amidase, EC 3.5.1.11, 3.5.1.4
   H2O + 2 Phenylacetamide => Ammonium + Phenylacetic acid  (cytosol)
   Genes: AMD2

3. amidase, EC 3.5.1.4
   H2O + Indole 3 acetamide => Indole 3 acetate + Ammonium  (cytosol)
   Genes: AMD2

4. catalase A peroxisomal, EC 1.11.1.21, 1.11.1.6
   2 Hydrogen peroxide => 2 H2O + O2  (peroxisome)
   Genes: CTA1

5. chorismate synthase, EC 4.2.3.5
   5 O 1 Carboxyvinyl 3 phosphoshikimate => chorismate + Phosphate  (cytosol)
   Genes: ARO2

6. anthranilate synthase, EC 4.1.3.27
   chorismate + L Glutamine => Anthranilate + L Glutamate + H + Pyruvate  (cytosol)
   Genes: TRP2 and TRP3

7. anthranilate phosphoribosyltransferase, EC 2.4.2.18
   Anthranilate + 5 Phospho alpha D ribose 1 diphosphate => Diphosphate + N 5 Phospho D ribosyl anthranilate  (cytosol)
   Genes: TRP4

8. phosphoribosylanthranilate isomerase irreversible, EC 5.3.1.24
   N 5 Phospho D ribosyl anthranilate => 1 2 Carboxyphenylamino 1 deoxy D ribulose 5 phosphate  (cytosol)
   Genes: TRP1

9. indole 3 glycerol phosphate synthase, EC 4.1.1.48
   1 2 Carboxyphenylamino 1 deoxy D ribulose 5 phosphate + H => C 3 Indolyl glycerol 3 phosphate + CO2 + H2O  (cytosol)
   Genes: TRP3

10. tryptophan synthase indoleglycerol phosphate, EC 4.2.1.20
   C 3 Indolyl glycerol 3 phosphate + L Serine => Glyceraldehyde 3 phosphate + H2O + L Tryptophan  (cytosol)
   Genes: TRP5

11. phenylalanine transaminase, EC 2.6.1.1, 2.6.1.5, 2.6.1.57
   2 Oxoglutarate + L Phenylalanine <=> L Glutamate + Phenylpyruvate  (cytosol)
   Genes: ARO9 or ARO8

12. tyrosine transaminase irreversible, EC 2.6.1.1, 2.6.1.5, 2.6.1.57
   3 4 Hydroxyphenyl pyruvate + L Glutamate => 2 Oxoglutarate + L Tyrosine  (cytosol)
   Genes: ARO8 or ARO9 or AAT2

13. L tyrosine N formyltransferase
   10 Formyltetrahydrofolate + L Tyrosine => N Formyl L tyrosine + H + 5 6 7 8 Tetrahydrofolate  (cytosol)
   Genes: DIT1

14. N formyltyrosine oxidase
   2 N Formyl L tyrosine + H + Nicotinamide adenine dinucleotide phosphate reduced => N N bisformyl dityrosine + NADP+  (cytosol)
   Genes: DIT2 and NCP1

15. chorismate mutase, EC 5.4.99.5
   chorismate => Prephenate  (cytosol)
   Genes: ARO7

16. prephenate dehydrogenase, EC 1.3.1.12
   NAD+ + Prephenate => 3 4 Hydroxyphenyl pyruvate + CO2 + Nicotinamide adenine dinucleotide reduced  (cytosol)

17. prephenate dehydrogenase NADP, EC 1.3.1.13
   NADP+ + Prephenate => 3 4 Hydroxyphenyl pyruvate + CO2 + Nicotinamide adenine dinucleotide phosphate reduced  (cytosol)
   Genes: TYR1

18. prephenate dehydratase, EC 4.2.1.51, 4.2.1.91
   H + Prephenate => CO2 + H2O + Phenylpyruvate  (cytosol)
   Genes: PHA2

19. 3 deoxy D arabino heptulosonate 7 phosphate synthetase, EC 2.5.1.54
   D Erythrose 4 phosphate + H2O + Phosphoenolpyruvate => 2 Dehydro 3 deoxy D arabino heptonate 7 phosphate + Phosphate  (cytosol)
   Genes: ARO4 or ARO3

20. 3 dehydroquinate synthase, EC 4.2.3.4
   2 Dehydro 3 deoxy D arabino heptonate 7 phosphate => 3 Dehydroquinate + Phosphate  (cytosol)
   Genes: ARO1

21. 3 dehydroquinate dehydratase irreversible, EC 4.2.1.10
   3 Dehydroquinate => 3 Dehydroshikimate + H2O  (cytosol)
   Genes: ARO1

22. 2 deoxy D arabino heptulosonate 7 phosphate synthetase mitochondrial, EC 2.5.1.54
   D Erythrose 4 phosphate + H2O + Phosphoenolpyruvate => 2 Dehydro 3 deoxy D arabino heptonate 7 phosphate + Phosphate  (mitochondria)
   Genes: ARO3

23. diamine transaminase, EC 2.3.1.57
   Acetyl CoA + Spermine => N1 Acetylspermine + CoA + H  (cytosol)

24. Indole 3 pyruvate decarboxylase, EC 4.1.1.43, 4.1.1.74
   H + Indolepyruvate <=> CO2 + Indole 3 acetaldehyde  (cytosol)
   Genes: PDC5 or PDC1 or PDC6 or ARO10

25. aldehyde dehydrogenase indole 3 acetaldehyde NADP, EC 1.2.1.5
   H2O + Indole 3 acetaldehyde + NADP+ => 2 H + Indole 3 acetate + Nicotinamide adenine dinucleotide phosphate reduced  (cytosol)
   Genes: ALD6

26. shikimate kinase, EC 2.7.1.71
   ATP + Shikimate => ADP + H + Shikimate 5 phosphate  (cytosol)
   Genes: ARO1

27. tyrosine transaminase irreversible peroxisomal, EC 2.6.1.1, 2.6.1.5, 2.6.1.57
   3 4 Hydroxyphenyl pyruvate + L Glutamate => 2 Oxoglutarate + L Tyrosine  (peroxisome)
   Genes: AAT2

Subsystem: Tyrosine, Tryptophan, and Phenylalanine Metabolism